Selenocompound metabolism in Gardnerella vaginalis
Subsystem of 2702.479 (emmamglass/bacterialvaginosis_interactions), a genome-scale metabolic model of Gardnerella vaginalis. It holds 4 reactions and 10 genes.
The model file names no subsystems; reactions are grouped by the subsystem or pathway that their identifiers have in BiGG, VMH, KEGG or MetaCyc, so a group may be only a fragment of its pathway.
Identifiers like azt:TSH58p_03810 are KEGG genes, often of other species, which seem to stand in for this genome's matching genes.

1. ATP:selenate adenylyltransferase, EC 2.7.7.4
   Selenate + ATP ⇌ PPi + Adenylylselenate  (cytosol)
   Genes: azt:TSH58p_03810 or bsym:CIT39_26695 or pmob:HG718_01310 or gak:X907_0578 or abq:ABAZ39_06030

2. 5-methyltetrahydropteroyltri-L-glutamate:L-selenohomocysteine Se-methyltransferase, EC 2.1.1.13, 2.1.1.14
   Selenohomocysteine + 5-Methyltetrahydropteroyltri-L-glutamate ⇌ Selenomethionine + Tetrahydropteroyltri-L-glutamate  (cytosol)
   Genes: gvh:HMPREF9231_0819 or daa:AKL17_2636

3. Hydrogen selenide:NADP+ oxidoreductase, EC 1.8.1.-, 1.8.1.9
   Selenite + 3 NADPH + 4 H+ ⇌ Selenide + 3 H2O + 3 NADP  (cytosol)
   Genes: cmr:Cycma_1744 or gvg:HMPREF0421_20118 or tsm:ASU32_13775

4. methaneselenol:NADP+ oxidoreductase, EC 1.8.1.9
   Methylselenic acid + 2 NADPH + 3 H+ ⇌ Methaneselenol + 2 H2O + 2 NADP  (cytosol)
   Genes: cmr:Cycma_1744 or gvg:HMPREF0421_20118 or tsm:ASU32_13775